One subsystem of 1780380.0 (lanl/friendlyNets), a genome-scale metabolic model of Eubacteriaceae bacterium CHKCI004: 3 reactions.
The model file names no subsystems; reactions are grouped by the subsystem or pathway that their identifiers have in BiGG, VMH, KEGG or MetaCyc, so a group may be only a fragment of its pathway.

1. RXN-8629, EC 1.8.1.4
   DIHYDROLIPOYL-GCVH + NAD → PROTEIN-LIPOYLLYSINE + NADH + H+  (cytosol)

2. glycine:H-protein-lipoyllysine oxidoreductase (decarboxylating, acceptor-amino-methylating), EC 1.4.4.2
   Glycine + H+ + PROTEIN-LIPOYLLYSINE → CO2 + AMINOMETHYLDIHYDROLIPOYL-GCVH  (cytosol)

3. [protein]-8-S-aminomethyldihydrolipoyllysine:tetrahydrofolate aminomethyltransferase (ammonia-forming), EC 2.1.2.10
   AMINOMETHYLDIHYDROLIPOYL-GCVH + Tetrahydrofolate → NH3 + 5-10-Methylenetetrahydrofolate + DIHYDROLIPOYL-GCVH  (cytosol)

Subsystem: glycine biosynthesis II